One subsystem of AGORA2 Eubacterium rectale ERR2221160, a genome-scale metabolic model of Eubacterium rectale ERR2221160, version 2.01: 3 reactions and 6 genes.

- AMP + FAD + 2 H+ + Sulfite ⇌ 5-adenylyl sulfate(2-) + FADH2 in the cytosol. AMP,sulfite:(FAD) oxidoreductase (EC 1.8.99.2), encoded by ERR2221160.contigs.RAST.CDS.1879 and ERR2221160.contigs.RAST.CDS.1878.
- ATP + GTP + H2O + sulfate → 5-adenylyl sulfate(2-) + GDP + phosphate + Diphosphate in the cytosol. Sulfate adenyltransferase (EC 2.7.7.4), encoded by ERR2221160.contigs.RAST.CDS.1880 and ERR2221160.contigs.RAST.CDS.1881.
- H+ + NADPH + Oxidized thioredoxin ⇌ NADP+ + Reduced thioredoxin in the cytosol. Thioredoxin reductase (EC 1.8.1.9), encoded by ERR2221160.contigs.RAST.CDS.3756 or ERR2221160.contigs.RAST.CDS.1388.

Genes: ERR2221160.contigs.RAST.CDS.1879, ERR2221160.contigs.RAST.CDS.1878, ERR2221160.contigs.RAST.CDS.1880, ERR2221160.contigs.RAST.CDS.1881, ERR2221160.contigs.RAST.CDS.3756, ERR2221160.contigs.RAST.CDS.1388

Subsystem: Sulfur metabolism